One subsystem of Generic genome-scale metabolic model of Homo sapiens (saracardoso/Metabolic_Models), a genome-scale metabolic model of Homo sapiens: 21 reactions and 45 genes.

reaction | equation | compartment | EC | gene rule | PMID
HMR_0153 | ATP + CoA + propanoate -> AMP + PPi + propanoyl-CoA | cytosol | 6.2.1.17, 6.2.1.1, 3.1.2.2 | ACSS3 or ACSS2 or ACSS1 | 11013297, 11013297, 10843999, 11150295, 1924964, 2009071, 7341659
HMR_4331 | AMP + H+ + propanoyl-CoA <-> CoA + propinol adenylate | cytosol | 6.2.1.17, 6.2.1.1 | ACSS3 or ACSS2 or ACSS1 | 10843999, 1924964, 2009071, 2884217, 7341659
HMR_8078 | H2O + OAA + propanoyl-CoA -> 2-methylcitrate + CoA + H+ | cytosol | - | - | -
HMR_3800 | 2-oxobutyrate + CoA + NAD+ -> CO2 + NADH + propanoyl-CoA | mitochondria | 1.2.7.2 | BCKDHB and DLD and DBT and BCKDHA | 2649080, 283398, 3718468, 9381974
HMR_3212 | FAD + propanoyl-CoA -> acrylyl-CoA + FADH2 | mitochondria | 1.3.99.3 | ACAD10 or ACADM or ACADS or ACAD8 or ACAD9 or ACADSB or ACAD11 | -
HMR_3797 | AMP + PPi + propanoyl-CoA <-> ATP + CoA + propanoate | mitochondria | 6.2.1.17 | ACSS3 or ACSS2 or ACSS1 | 10843999, 11150295, 1924964, 2009071, 7341659
HMR_4460 | ATP + H+ + propanoate <-> PPi + propinol adenylate | mitochondria | 6.2.1.1, 6.2.1.17 | ACSS3 or ACSS2 or ACSS1 | 10843999, 1924964, 2009071, 2884217, 7341659
Formation of 2-Methyl-3-Oxo-Valeryl Coa | 2 propanoyl-CoA <-> CoA + 2-Methyl-3-Oxo-Valeryl Coenzyme A | mitochondria | 2.3.1.9 | ACAT1 | -
Formation of 2-Methyl-3-Oxo-Valerate | H2O + 2-Methyl-3-Oxo-Valeryl Coenzyme A -> CoA + H+ + 2-Methyl-3-Oxo-Valerate | mitochondria | - | - | -
HMR_4105 | H+ + malonyl-CoA -> acetyl-CoA + CO2 | cytosol | 4.1.1.9 | MLYCD | 101148, 10455107, 15003260, 4180063, 4731972, 5578610, 9869665
HMR_4106 | H+ + malonyl-CoA -> acetyl-CoA + CO2 | mitochondria | 4.1.1.9 | MLYCD | 101148, 10455107, 15003260, 4180063, 4731972, 5578610, 9869665
HMR_4107 | H+ + malonyl-CoA -> acetyl-CoA + CO2 | peroxisome | 4.1.1.9 | MLYCD | 101148, 10455107, 15003260, 4180063, 4731972, 5578610, 9869665
HMR_4459 | ATP + H+ + propanoate -> PPi + propinol adenylate | cytosol | 6.2.1.1, 6.2.1.17 | ACSS3 or ACSS2 or ACSS1 | 10843999, 1924964, 2009071, 2884217, 7341659
HMR_4464 | acetoacetate + H+ -> acetone + CO2 | mitochondria | 4.1.1.4 | - | 4076528, 4624981, 963888
HMR_4741 | 3-hydroxypropionyl-CoA + H2O -> CoA + H+ + hydracrylate | mitochondria | 3.1.2.4 | HIBCH | 10989434, 8188708, 8824301
HMR_4497 | hydracrylate + NAD+ -> 3-oxopropanoate + H+ + NADH | mitochondria | 1.1.1.59 | DHCR24 | 13672942
HMR_4282 | 3-oxopropanoate + CoA + NAD+ -> acetyl-CoA + CO2 + NADH | mitochondria | 1.2.1.18, 1.2.1.27 | ALDH6A1 | 10989432, 1527093, 2768248, 4285894
3-Oxopropionyl Coenzyme A:NAD+ Oxidoreductase | 2 H+ + malonyl-CoA + NADPH <-> H2O + NADP+ + 3-oxopropionyl-CoA | mitochondria | - | - | -
HMR 9804 | 3-hydroxypropionyl-CoA + NADP+ <-> H+ + NADPH + 3-oxopropionyl-CoA | mitochondria | 1.1.1.- | HSD17B14 or HSD3B7 or DHRS2 or HTATIP2 or RDH10 or MDH1B or RDH12 or CBR4 or CTBP1 or RDH13 or BDH2 or HSD11B1L or SDR9C7 or SDR16C5 or HSD11B2 or SDR42E2 or SDR42E1 or WWOX or AKR1C1 or ADH5 or AKR1B10 or HSD17B11 or AKR1C4 or HSD17B8 or AKR1B15 or RDH14 | -
Acetate Coenzyme A Ligase (ADP-Forming) | ATP + CoA + propanoate -> ADP + Pi + propanoyl-CoA | cytosol | 6.2.1.13 | ACSS2 | 10843999
Formation of 2-Methyl-3-Hydroxy-Valerate | H+ + NADH + 2-Methyl-3-Oxo-Valerate <-> NAD+ + 2-Methyl-3-Hydroxy-Valerate | cytosol | - | - | -

Subsystem: Propanoate metabolism